Methane metabolism - Acinetobacter baumannii BJAB07104
KEGG pathway abj00680
Organism: Acinetobacter baumannii BJAB07104 (Prokaryotes > Bacteria > other Gammaproteobacteria > Acinetobacter)
Genes are placed on KEGG's reference pathway by orthology. The organism may not use every step.
Class: Metabolism > Energy metabolism

Methane is metabolized principally by methanotrophs and methanogens in the global carbon cycle. Methanotrophs consume methane as the only source of carbon, while methanogens produce methane as a metabolic byproduct. Methylotrophs, which are microorganisms that can obtain energy for growth by oxidizing one-carbon compounds, such as methanol and methane, are situated between methanotrophs and methanogens. Methanogens can obtain energy for growth by converting a limited number of substrates to methane under anaerobic conditions. Three types of methanogenic pathways are known: CO2 to methane, methanol to methane, and acetate to methane. Methanogens use 2-mercaptoethanesulfonate (CoM; coenzyme M) as the terminal methyl carrier in methanogenesis and have four enzymes for CoM biosynthesis. Coenzyme B-Coenzyme M heterodisulfide reductase (Hdr), requiring for the final reaction steps of methanogenic pathway, is divided into two types: cytoplasmic HdrABC in most methanogens and membrane-bound HdrED in Methanosarcina species. In methanotrophs and methyltrophs methane is oxidized to form formaldehyde, which is at the diverging point for further oxidation to CO2 for energy source and assimilation for biosynthesis. There are three pathways that convert formaldehyde to C2 or C3 compounds: serine pathway, ribulose monophosphate pathway, and xylulose monophosphate pathway. The first two pathways are found in prokaryotes and the third is found in yeast. As a special case of methylotrophs, various amines can be used as carbon sources in trimethylamine metabolism.

Serine biosynthesis, glycerate-3P => serine (module M00020, complete in this genome):
(1) 3-Phospho-D-glycerate => 3-Phosphonooxypyruvate. 3-Phospho-D-glycerate + NAD+ <=> 3-Phosphonooxypyruvate + NADH + H+ (R01513, EC 1.1.1.95). Catalysed by D-3-phosphoglycerate dehydrogenase / 2-oxoglutarate reductase: BJAB07104_01844, BJAB07104_03441.
(2) 3-Phosphonooxypyruvate => O-Phospho-L-serine. O-Phospho-L-serine + 2-Oxoglutarate <=> 3-Phosphonooxypyruvate + L-Glutamate (R04173, EC 2.6.1.52). Catalysed by phosphoserine aminotransferase: BJAB07104_02950.
(3) O-Phospho-L-serine => L-Serine. O-Phospho-L-serine + H2O <=> L-Serine + Orthophosphate (R00582, EC 3.1.3.3). Catalysed by phosphoserine phosphatase: BJAB07104_03684; phosphoserine / homoserine phosphotransferase: BJAB07104_03108.

Formaldehyde assimilation, xylulose monophosphate pathway (module M00344, partly present):
(1) Formaldehyde => Glycerone. Reaction R01440. No gene is listed for this step.
(2) Glycerone => Glycerone phosphate. Reaction R01011. No gene is listed for this step.
(3) Glycerone phosphate <=> D-Fructose 1,6-bisphosphate. D-Fructose 1,6-bisphosphate <=> Glycerone phosphate + D-Glyceraldehyde 3-phosphate (R01068, EC 4.1.2.13). Catalysed by fructose-bisphosphate aldolase, class II: BJAB07104_02161.
(4) D-Fructose 1,6-bisphosphate => D-Fructose 6-phosphate. D-Fructose 1,6-bisphosphate + H2O <=> D-Fructose 6-phosphate + Orthophosphate (R00762, EC 3.1.3.11). Catalysed by fructose-1,6-bisphosphatase I: BJAB07104_02929.

Further reactions:
- Glycine => L-Serine. 5,10-Methylenetetrahydrofolate + Glycine + H2O <=> Tetrahydrofolate + L-Serine (R00945, EC 2.1.2.1). Catalysed by glycine hydroxymethyltransferase: BJAB07104_02664.
- 2-Phospho-D-glycerate <=> Phosphoenolpyruvate. 2-Phospho-D-glycerate <=> Phosphoenolpyruvate + H2O (R00658, EC 4.2.1.11). Catalysed by enolase 1/2/3: BJAB07104_01732.
- Phosphoenolpyruvate => Oxaloacetate. Orthophosphate + Oxaloacetate <=> H2O + Phosphoenolpyruvate + CO2 (R00345, EC 4.1.1.31). Catalysed by phosphoenolpyruvate carboxylase: BJAB07104_03750.
- Oxaloacetate => (S)-Malate. (S)-Malate + NAD+ <=> Oxaloacetate + NADH + H+ (R00342, EC 1.1.1.37). Catalysed by malate dehydrogenase: BJAB07104_03310.
- Acetate <=> Acetyl phosphate. ATP + Acetate <=> ADP + Acetyl phosphate (R00315, EC 2.7.2.1). Catalysed by acetate kinase: BJAB07104_00539.
- Acetyl phosphate <=> Acetyl-CoA. Acetyl-CoA + Orthophosphate <=> CoA + Acetyl phosphate (R00230, EC 2.3.1.8). Catalysed by phosphate acetyltransferase: BJAB07104_00538.
- (2R)-3-Sulfolactate => 3-Sulfopyruvate. (2R)-3-Sulfolactate + NAD+ <=> 3-Sulfopyruvate + NADH + H+ (R07136, EC 1.1.1.37). Catalysed by malate dehydrogenase: BJAB07104_03310.
- L-Serine => 5,10-Methylenetetrahydromethanopterin. L-Serine + 5,6,7,8-Tetrahydromethanopterin <=> 5,10-Methylenetetrahydromethanopterin + Glycine + H2O (R09099, EC 2.1.2.1). Catalysed by glycine hydroxymethyltransferase: BJAB07104_02664.
- 2-Phospho-D-glycerate <=> 3-Phospho-D-glycerate (R01518, EC 5.4.2.12). Catalysed by 2,3-bisphosphoglycerate-independent phosphoglycerate mutase: BJAB07104_00298.
- Pyruvate => Phosphoenolpyruvate. ATP + Pyruvate + H2O <=> AMP + Phosphoenolpyruvate + Orthophosphate (R00199, EC 2.7.9.2). Catalysed by pyruvate, water dikinase: BJAB07104_02524.
- S-(Hydroxymethyl)glutathione => S-Formylglutathione. S-(Hydroxymethyl)glutathione + NAD+ <=> S-Formylglutathione + NADH + H+ (R06983, EC 1.1.1.284). Catalysed by S-(hydroxymethyl)glutathione dehydrogenase / alcohol dehydrogenase: BJAB07104_01941.
- S-Formylglutathione => Formate. S-Formylglutathione + H2O <=> Formate + Glutathione (R00527, EC 3.1.2.12). Catalysed by S-formylglutathione hydrolase: BJAB07104_00697.

Other genes on the map:
- BJAB07104_00140: Acyl-coenzyme
- BJAB07104_02504: Acyl-coenzyme
- BJAB07104_03600: Acyl-coenzyme

Modules complete in this genome:
- Serine biosynthesis, glycerate-3P => serine (M00020)
